mannitol biosynthesis in Enterobacter hormaechei
Subsystem of Enterobacter-Hormaechei (paromita98/RECONSTRUCTION-OF-GENOME-SCALE-METABOLIC-MODEL), a genome-scale metabolic model of Enterobacter hormaechei. It holds 4 reactions and 2 genes.

- D-mannose-6-phosphate ⇌ D-fructose-6-phosphate in the cytosol. D-mannose-6-phosphate aldose-ketose-isomerase (EC 5.3.1.8), encoded by NZ_CP035385_1_2106797_2105625.
- H2O + D-mannitol-1-phosphate → Phosphate + D-Mannitol in the cytosol. D-Mannitol-1-phosphate phosphohydrolase (EC 3.1.3.22), encoded by NZ_CP035385_1_1937199_1936534.
- D-mannose-6-phosphate ⇌ 6-O-phosphonato-beta-D-fructofuranose in the cytosol. D-mannose-6-phosphate aldose-ketose-isomerase (EC 5.3.1.8), encoded by NZ_CP035385_1_2106797_2105625.
- H2O + 1-O-phosphonato-D-mannitol → Phosphate + D-Mannitol in the cytosol. mannitol-1-phosphate phosphatase (EC 3.1.3.22), encoded by NZ_CP035385_1_1937199_1936534.